One subsystem of . (ModelSEED/MicrobiomeNotebooks), a genome-scale metabolic model of Clostridiales bacterium: 18 reactions and 18 genes.
The model file names no subsystems; reactions are grouped by the subsystem or pathway that their identifiers have in BiGG, VMH, KEGG or MetaCyc, so a group may be only a fragment of its pathway.

reaction | equation | compartment | EC | gene rule | PMID
acetyl-CoA:L-serine O-acetyltransferase | Acetyl-CoA + L-Serine → CoA + O-Acetyl-L-serine | cytosol | 2.3.1.30 | JCPJNN_06400 or JCPJNN_10875 | -
O3-acetyl-L-serine:hydrogen-sulfide 2-amino-2-carboxyethyltransferase | H2S + O-Acetyl-L-serine → Acetate + L-Cysteine | cytosol | 2.5.1.47, 2.5.1.65 | JCPJNN_10315 | -
O-Acetyl-L-homoserine succinate-lyase (adding cysteine) | L-Cysteine + O-Acetyl-L-homoserine ⇌ Acetate + H+ + Cystathionine | cytosol | 2.5.1.48 | JCPJNN_26700 | -
L-Cysteine:2-oxoglutarate aminotransferase | 2-Oxoglutarate + L-Cysteine ⇌ L-Glutamate + Mercaptopyruvate | cytosol | 2.6.1.1, 2.6.1.3 | JCPJNN_03385 or JCPJNN_09140 or JCPJNN_11710 or JCPJNN_12155 or JCPJNN_31370 | -
L-Cysteate:2-oxoglutarate aminotransferase | 2-Oxoglutarate + L-Cysteate ⇌ L-Glutamate + 3-Sulfopyruvate | cytosol | 2.6.1.1 | JCPJNN_03385 or JCPJNN_09140 or JCPJNN_11710 or JCPJNN_12155 or JCPJNN_31370 | -
O-Succinyl-L-homoserine succinate-lyase (adding cysteine) | L-Cysteine + O-Succinyl-L-homoserine → Succinate + H+ + (2R)-2-azaniumyl-4-{[(2R)-2-azaniumyl-2-carboxylatoethyl]sulfanyl}butanoate | cytosol | 2.5.1.48, 4.2.99.9 | JCPJNN_26700 or JCPJNN_02085 or JCPJNN_26520 | -
RXN-721 | L-Cysteine + O-Acetyl-L-homoserine → Acetate + H+ + (2R)-2-azaniumyl-4-{[(2R)-2-azaniumyl-2-carboxylatoethyl]sulfanyl}butanoate | cytosol | - | JCPJNN_26700 | -
5-Methylthio-5-deoxy-D-ribose-1-phosphate ketol-isomerase | methylthioribose-1-phosphate ⇌ methylthioribulose-1-phosphate | cytosol | 5.3.1.23 | JCPJNN_22215 | -
O-acetyl-L-homoserine:hydrogen sulfide S-(3-amino-3-carboxypropyl)transferase | H2S + O-Acetyl-L-homoserine → Acetate + Homocysteine | cytosol | 2.5.1.49, 4.2.99.10 | JCPJNN_02085 or JCPJNN_26520 | -
5-Methyltetrahydropteroyltri-L-glutamate:L-homocysteine S-methyltransferase | Homocysteine + 5-Methyltetrahydropteroyltri-L-glutamate ⇌ L-Methionine + Tetrahydropteroyltri-L-glutamate | cytosol | 2.1.1.14 | JCPJNN_31135 | -
ATP:L-methionine S-adenosyltransferase | H2O + ATP + L-Methionine → Phosphate + PPi + S-Adenosyl-L-methionine + H+ | cytosol | 2.5.1.6 | JCPJNN_18490 | -
L-methionine:oxidized-thioredoxin S-oxidoreductase | H2O + L-Methionine + trdox ⇌ L-Methionine S-oxide + trdrd | cytosol | 1.8.4.13, 1.8.4.14 | JCPJNN_20060 | -
O-acetyl-L-homoserine acetate-lyase (L-homocysteine forming) | H2S2O3 + O-Acetyl-L-homoserine + trdrd → Acetate + H+ + Sulfite + Homocysteine + trdox | cytosol | - | JCPJNN_02085 or JCPJNN_26520 | -
5-Methyltetrahydrofolate:L-homocysteine S-methyltransferase | Homocysteine + 5-Methyltetrahydrofolate ⇌ L-Methionine + Tetrahydrofolate | cytosol | 2.1.1.13 | JCPJNN_27130 | -
S-Adenosyl-L-homocysteine hydrolase | H2O + S-Adenosyl-homocysteine → Homocysteine + Adenosine | cytosol | 3.3.1.1 | JCPJNN_13370 | -
Succinyl-CoA:L-homoserine O-succinyltransferase | Succinyl-CoA + L-Homoserine → CoA + O-Succinyl-L-homoserine | cytosol | 2.3.1.46 | JCPJNN_28435 | -
O4-succinyl-L-homoserine:hydrogen sulfide S-(3-amino-3-carboxypropyl)transferase | H2S + O-Succinyl-L-homoserine → Succinate + Homocysteine | cytosol | 2.5.1.-, 2.5.1.48 | JCPJNN_26700 or JCPJNN_02085 or JCPJNN_26520 | -
O-Succinyl-L-homoserine succinate-lyase (deaminating; 2-oxobutanoate-forming) | H2O + O-Succinyl-L-homoserine → NH3 + Succinate + H+ + 2-Oxobutyrate | cytosol | 2.5.1.48, 4.3.1.- | JCPJNN_26700 | -

Genes: JCPJNN_06400, JCPJNN_10875, JCPJNN_10315, JCPJNN_22215, JCPJNN_26700, JCPJNN_02085, JCPJNN_26520, JCPJNN_31135, JCPJNN_18490, JCPJNN_03385, JCPJNN_09140, JCPJNN_11710, JCPJNN_12155, JCPJNN_31370, JCPJNN_20060, JCPJNN_27130, JCPJNN_13370, JCPJNN_28435

Subsystem: Cysteine and methionine metabolism